Oxidative phosphorylation in Saccharomyces cerevisiae
Subsystem of Lahtvee2016 - Automatically generated model for S. cerevisiae - etoh40_2 (BioModels MODEL1511100004), a genome-scale metabolic model of Saccharomyces cerevisiae. It holds 15 reactions.

1. Fumarate hydratase, mitochondrial, EC 4.2.1.2
   fumarate + H2O <-> malate  (cytosol)

2. Malate dehydrogenase, cytoplasmic, EC 1.1.1.37
   NAD(+) + malate <-> NADH + oxaloacetate  (cytosol)

3. Inorganic pyrophosphatase, EC 3.6.1.1
   diphosphate + H2O -> 2 phosphate  (cytosol)

4. ATP synthase complex, mitochondrial
   ADP [mitochondria] + phosphate [mitochondria] + 3.3 H(+) [cytosol] -> ATP [mitochondria] + 3.3 H(+) [mitochondria] + H2O [mitochondria]

5. External NADH-ubiquinone oxidoreductase 1, mitochondrial, EC 1.6.5.3
   NADH [cytosol] + ubiquinone-9 [mitochondria] -> NAD(+) [cytosol] + ubiquinol-9 [mitochondria]

6. NADH-ubiquinone oxidoreductase, mitochondrial, EC 1.6.5.3
   NADH + ubiquinone-9 -> NAD(+) + ubiquinol-9  (mitochondria)

7. Malate dehydrogenase, mitochondrial, EC 1.1.1.37
   NAD(+) + malate <-> NADH + oxaloacetate  (mitochondria)

8. Succinate dehydrogenase [ubiquinone] cytochrome b subunit, mitochondrial, EC 1.3.5.1
   FADH2 + ubiquinone-9 <-> FAD + ubiquinol-9  (mitochondria)

9. Formate dehydrogenase, EC 1.2.2.1
   ubiquinone-9 [mitochondria] + formate [cytosol] -> CO2 [cytosol] + 2 H(+) [extracellular] + ubiquinol-9 [mitochondria]

10. Cytochrome c oxidase subunit 1, EC 1.9.3.1
   O2 [mitochondria] + 4 H(+) [mitochondria] + 4 ferrocytochrome c [mitochondria] -> 4 H(+) [cytosol] + 2 H2O [mitochondria] + 4 ferricytochrome c [mitochondria]

11. NADPH--cytochrome P450 reductase, EC 1.6.2.4
   NADPH [cytosol] + 2 ferricytochrome c [mitochondria] -> NADP(+) [cytosol] + 2 ferrocytochrome c [mitochondria]

12. Cytochrome b-c1 complex subunit Rieske, mitochondrial, EC 1.10.2.2
   2 H(+) [mitochondria] + 2 ferricytochrome c [mitochondria] + ubiquinol-9 [mitochondria] -> ubiquinone-9 [mitochondria] + 2 H(+) [cytosol] + 2 ferrocytochrome c [mitochondria]

13. Fumarate hydratase, mitochondrial, EC 4.2.1.2
   fumarate + H2O <-> malate  (mitochondria)

14. Fumarate reductase
   FADH2 + fumarate -> FAD + succinate  (mitochondria)

15. Succinate dehydrogenase [ubiquinone] cytochrome b subunit, mitochondrial, EC 1.3.5.1
   FAD + succinate <-> FADH2 + fumarate  (mitochondria)